One subsystem of YK0002 (franciscozorrilla/melanie_screen_GEMs), a genome-scale metabolic model of an organism or community that the file does not name: 102 reactions and 10 genes.
The model file names no subsystems; reactions are grouped by the subsystem or pathway that their identifiers have in BiGG, VMH, KEGG or MetaCyc, so a group may be only a fragment of its pathway.

1. Acyl-(acyl carrier protein):phosphate acyltransferase (C12:0)
   Dodecanoyl-ACP (n-C12:0ACP) + H+ + Phosphate → Acyl carrier protein + Dodecanoly-phosphate (n-C12:0)  (cytosol)
   Genes: NZ_CP030105_1_1000 or NZ_CP030105_1_1001

2. Acyl-phosphate:glycerol-3-phosphate acyltransferase (C12:0)
   Dodecanoly-phosphate (n-C12:0) + Glycerol 3-phosphate → 1-dodecanoyl-sn-glycerol 3-phosphate + H+ + Phosphate  (cytosol)
   Genes: NZ_CP030105_1_1237

3. 1-tetradecanoyl-sn-glycerol 3-phosphate O-acyltransferase (n-C12:0), EC 2.3.1.51
   1-dodecanoyl-sn-glycerol 3-phosphate + Dodecanoyl-ACP (n-C12:0ACP) → Acyl carrier protein + 1,2-didodecanoyl-sn-glycerol 3-phosphate  (cytosol)

4. CDP-diacylglycerol synthetase (n-C12:0), EC 2.7.7.41
   CTP + H+ + 1,2-didodecanoyl-sn-glycerol 3-phosphate → CDP-1,2-didodecanoylglycerol + Diphosphate  (cytosol)
   Genes: NZ_CP030105_1_814

5. Phosphatidylglycerol synthase (n-C12:0), EC 2.7.8.5
   CDP-1,2-didodecanoylglycerol + Glycerol 3-phosphate → CMP + H+ + Phosphatidylglycerophosphate (didodecanoyl, n-C12:0)  (cytosol)

6. Phosphatidylglycerol phosphate phosphatase (n-C14:0), EC 3.1.3.27
   H2O + Phosphatidylglycerophosphate (didodecanoyl, n-C12:0) → Phosphatidylglycerol (didodecanoyl, n-C12:0) + Phosphate  (cytosol)

7. Phosphatidylserine syntase (n-C12:0), EC 2.7.8.8
   CDP-1,2-didodecanoylglycerol + L-Serine → CMP + H+ + Phosphatidylserine (didodecanoyl, n-C12:0)  (cytosol)

8. Phosphatidylserine decarboxylase (n-C12:0), EC 4.1.1.65
   H+ + Phosphatidylserine (didodecanoyl, n-C12:0) → CO2 + Phosphatidylethanolamine (didodecanoyl, n-C12:0)  (cytosol)

9. Acyl-(acyl carrier protein):phosphate acyltransferase (C14:0)
   H+ + Myristoyl-ACP (n-C14:0ACP) + Phosphate → Acyl carrier protein + Tetradecanoyl-phosphate (n-C14:0)  (cytosol)
   Genes: NZ_CP030105_1_1000 or NZ_CP030105_1_1001

10. Acyl-phosphate:glycerol-3-phosphate acyltransferase (C14:0)
   Glycerol 3-phosphate + Tetradecanoyl-phosphate (n-C14:0) → 1-tetradecanoyl-sn-glycerol 3-phosphate + H+ + Phosphate  (cytosol)
   Genes: NZ_CP030105_1_1237

11. 1-tetradecanoyl-sn-glycerol 3-phosphate O-acyltransferase (n-C14:0), EC 2.3.1.51
   1-tetradecanoyl-sn-glycerol 3-phosphate + Myristoyl-ACP (n-C14:0ACP) → Acyl carrier protein + 1,2-ditetradecanoyl-sn-glycerol 3-phosphate  (cytosol)

12. CDP-diacylglycerol synthetase (n-C14:0), EC 2.7.7.41
   CTP + H+ + 1,2-ditetradecanoyl-sn-glycerol 3-phosphate → CDP-1,2-ditetradecanoylglycerol + Diphosphate  (cytosol)
   Genes: NZ_CP030105_1_814

13. Phosphatidylglycerol synthase (n-C14:0)
   CDP-1,2-ditetradecanoylglycerol + Glycerol 3-phosphate → CMP + H+ + Phosphatidylglycerophosphate (ditetradecanoyl, n-C14:0)  (cytosol)

14. Phosphatidylglycerol phosphate phosphatase (n-C14:0)
   H2O + Phosphatidylglycerophosphate (ditetradecanoyl, n-C14:0) → Phosphatidylglycerol (ditetradecanoyl, n-C14:0) + Phosphate  (cytosol)

15. Phosphatidylserine syntase (n-C14:0)
   CDP-1,2-ditetradecanoylglycerol + L-Serine → CMP + H+ + Phosphatidylserine (ditetradecanoyl, n-C14:0)  (cytosol)

16. Phosphatidylserine decarboxylase (n-C14:0)
   H+ + Phosphatidylserine (ditetradecanoyl, n-C14:0) → CO2 + Phosphatidylethanolamine (ditetradecanoyl, n-C14:0)  (cytosol)

17. Acyl-(acyl carrier protein):phosphate acyltransferase (C14:1)
   H+ + Phosphate + Cis-tetradec-7-enoyl-[acyl-carrier protein] (n-C14:1) → Acyl carrier protein + Tetradecanoyl-phosphate (n-C14:1)  (cytosol)
   Genes: NZ_CP030105_1_1000 or NZ_CP030105_1_1001

18. Acylphosphatase (C14:1)
   H2O + Tetradecanoyl-phosphate (n-C14:1) → 2 H+ + Phosphate + Tetradecenoate (n-C14:1)  (cytosol)

19. 2-acyl-glycerophospho-ethanolamine acyltransferase (n-C14:1)
   2-Acyl-sn-glycero-3-phosphoethanolamine (n-C14:1) + ATP + Tetradecenoate (n-C14:1) → AMP + Phosphatidylethanolamine (ditetradec-7-enoyl, n-C14:1) + Diphosphate  (cytosol)

20. Acyl-(acyl carrier protein):phosphate acyltransferase (C16:0)
   H+ + Palmitoyl-ACP (n-C16:0ACP) + Phosphate → Acyl carrier protein + Hexadecanoyl-phosphate (n-C16:0)  (cytosol)
   Genes: NZ_CP030105_1_1000 or NZ_CP030105_1_1001

21. Acyl-phosphate:glycerol-3-phosphate acyltransferase (C16:0)
   Glycerol 3-phosphate + Hexadecanoyl-phosphate (n-C16:0) → 1-hexadecanoyl-sn-glycerol 3-phosphate + H+ + Phosphate  (cytosol)
   Genes: NZ_CP030105_1_1237

22. 1-hexadecanoyl-sn-glycerol 3-phosphate O-acyltransferase (n-C16:0), EC 2.3.1.51
   1-hexadecanoyl-sn-glycerol 3-phosphate + Palmitoyl-ACP (n-C16:0ACP) → Acyl carrier protein + 1,2-dihexadecanoyl-sn-glycerol 3-phosphate  (cytosol)

23. CDP-diacylglycerol synthetase (n-C16:0), EC 2.7.7.41
   CTP + H+ + 1,2-dihexadecanoyl-sn-glycerol 3-phosphate → CDP-1,2-dihexadecanoylglycerol + Diphosphate  (cytosol)
   Genes: NZ_CP030105_1_814

24. Phosphatidylglycerol synthase (n-C16:0), EC 2.7.8.5
   CDP-1,2-dihexadecanoylglycerol + Glycerol 3-phosphate → CMP + H+ + Phosphatidylglycerophosphate (dihexadecanoyl, n-C16:0)  (cytosol)

25. Phosphatidylglycerol phosphate phosphatase (n-C16:0), EC 3.1.3.27
   H2O + Phosphatidylglycerophosphate (dihexadecanoyl, n-C16:0) → Phosphatidylglycerol (dihexadecanoyl, n-C16:0) + Phosphate  (cytosol)

26. Phosphatidylserine syntase (n-C16:0), EC 2.7.8.8
   CDP-1,2-dihexadecanoylglycerol + L-Serine → CMP + H+ + Phosphatidylserine (dihexadecanoyl, n-C16:0)  (cytosol)

27. Phosphatidylserine decarboxylase (n-C16:0), EC 4.1.1.65
   H+ + Phosphatidylserine (dihexadecanoyl, n-C16:0) → CO2 + Phosphatidylethanolamine (dihexadecanoyl, n-C16:0)  (cytosol)

28. Acyl-(acyl carrier protein):phosphate acyltransferase (C16:1)
   H+ + Cis-hexadec-9-enoyl-[acyl-carrier protein] (n-C16:1) + Phosphate → Acyl carrier protein + Hexadecanoyl-phosphate (n-C16:1)  (cytosol)
   Genes: NZ_CP030105_1_1000 or NZ_CP030105_1_1001

29. Acyl-phosphate:glycerol-3-phosphate acyltransferase (C16:1)
   Glycerol 3-phosphate + Hexadecanoyl-phosphate (n-C16:1) → 1-hexadec-9-enoyl-sn-glycerol 3-phosphate + H+ + Phosphate  (cytosol)
   Genes: NZ_CP030105_1_1237

30. 1-hexadec-7-enoyl-sn-glycerol 3-phosphate O-acyltransferase (n-C16:1), EC 2.3.1.51
   1-hexadec-9-enoyl-sn-glycerol 3-phosphate + Cis-hexadec-9-enoyl-[acyl-carrier protein] (n-C16:1) → Acyl carrier protein + 1,2-dihexadec-9-enoyl-sn-glycerol 3-phosphate  (cytosol)

31. CDP-diacylglycerol synthetase (n-C16:1), EC 2.7.7.41
   CTP + H+ + 1,2-dihexadec-9-enoyl-sn-glycerol 3-phosphate → CDP-1,2-dihexadec-9-enoylglycerol + Diphosphate  (cytosol)
   Genes: NZ_CP030105_1_814

32. Phosphatidylglycerol synthase (n-C16:1), EC 2.7.8.5
   CDP-1,2-dihexadec-9-enoylglycerol + Glycerol 3-phosphate → CMP + H+ + Phosphatidylglycerophosphate (dihexadec-9-enoyl, n-C16:1)  (cytosol)

33. Phosphatidylglycerol phosphate phosphatase (n-C16:1), EC 3.1.3.27
   H2O + Phosphatidylglycerophosphate (dihexadec-9-enoyl, n-C16:1) → Phosphatidylglycerol (dihexadec-9-enoyl, n-C16:1) + Phosphate  (cytosol)

34. Phosphatidylserine syntase (n-C16:1), EC 2.7.8.8
   CDP-1,2-dihexadec-9-enoylglycerol + L-Serine → CMP + H+ + Phosphatidylserine (dihexadec-9-enoyl, n-C16:1)  (cytosol)

35. Phosphatidylserine decarboxylase (n-C16:1), EC 4.1.1.65
   H+ + Phosphatidylserine (dihexadec-9-enoyl, n-C16:1) → CO2 + Phosphatidylethanolamine (dihexadec-9enoyl, n-C16:1)  (cytosol)

36. Acyl-(acyl carrier protein):phosphate acyltransferase (C18:0)
   H+ + Octadecanoyl-ACP (n-C18:0ACP) + Phosphate → Acyl carrier protein + Octadecanoyl-phosphate (n-C18:0)  (cytosol)
   Genes: NZ_CP030105_1_1000 or NZ_CP030105_1_1001

37. Acyl-phosphate:glycerol-3-phosphate acyltransferase (C18:0)
   Glycerol 3-phosphate + Octadecanoyl-phosphate (n-C18:0) → 1-octadecanoyl-sn-glycerol 3-phosphate + H+ + Phosphate  (cytosol)
   Genes: NZ_CP030105_1_1237

38. 1-octadecanoyl-sn-glycerol 3-phosphate O-acyltransferase (n-C18:0), EC 2.3.1.51
   1-octadecanoyl-sn-glycerol 3-phosphate + Octadecanoyl-ACP (n-C18:0ACP) → Acyl carrier protein + 1,2-dioctadecanoyl-sn-glycerol 3-phosphate  (cytosol)

39. CDP-diacylglycerol synthetase (n-C18:0), EC 2.7.7.41
   CTP + H+ + 1,2-dioctadecanoyl-sn-glycerol 3-phosphate → CDP-1,2-dioctadecanoylglycerol + Diphosphate  (cytosol)
   Genes: NZ_CP030105_1_814

40. Phosphatidylglycerol synthase (n-C18:0), EC 2.7.8.5
   CDP-1,2-dioctadecanoylglycerol + Glycerol 3-phosphate → CMP + H+ + Phosphatidylglycerophosphate (dioctadecanoyl, n-C18:0)  (cytosol)

41. Phosphatidylglycerol phosphate phosphatase (n-C18:0), EC 3.1.3.27
   H2O + Phosphatidylglycerophosphate (dioctadecanoyl, n-C18:0) → Phosphatidylglycerol (dioctadecanoyl, n-C18:0) + Phosphate  (cytosol)

42. Phosphatidylserine syntase (n-C18:0), EC 2.7.8.8
   CDP-1,2-dioctadecanoylglycerol + L-Serine → CMP + H+ + Phosphatidylserine (dioctadecanoyl, n-C18:0)  (cytosol)

43. Phosphatidylserine decarboxylase (n-C18:0), EC 4.1.1.65
   H+ + Phosphatidylserine (dioctadecanoyl, n-C18:0) → CO2 + Phosphatidylethanolamine (dioctadecanoyl, n-C18:0)  (cytosol)

44. Acyl-(acyl carrier protein):phosphate acyltransferase (C18:1)
   H+ + Cis-octadec-11-enoyl-[acyl-carrier protein] (n-C18:1) + Phosphate → Acyl carrier protein + Octadecanoyl-phosphate (n-C18:1)  (cytosol)
   Genes: NZ_CP030105_1_1000 or NZ_CP030105_1_1001

45. Acyl-phosphate:glycerol-3-phosphate acyltransferase (C18:1)
   Glycerol 3-phosphate + Octadecanoyl-phosphate (n-C18:1) → 1-octadec-11-enoyl-sn-glycerol 3-phosphate + H+ + Phosphate  (cytosol)
   Genes: NZ_CP030105_1_1237

46. 1-octadec-7-enoyl-sn-glycerol 3-phosphate O-acyltransferase (n-C18:1), EC 2.3.1.51
   1-octadec-11-enoyl-sn-glycerol 3-phosphate + Cis-octadec-11-enoyl-[acyl-carrier protein] (n-C18:1) → Acyl carrier protein + 1,2-dioctadec-11-enoyl-sn-glycerol 3-phosphate  (cytosol)

47. CDP-diacylglycerol synthetase (n-C18:1), EC 2.7.7.41
   CTP + H+ + 1,2-dioctadec-11-enoyl-sn-glycerol 3-phosphate → CDP-1,2-dioctadec-11-enoylglycerol + Diphosphate  (cytosol)
   Genes: NZ_CP030105_1_814

48. Phosphatidylglycerol synthase (n-C18:1), EC 2.7.8.5
   CDP-1,2-dioctadec-11-enoylglycerol + Glycerol 3-phosphate → CMP + H+ + Phosphatidylglycerophosphate (dioctadec-11-enoyl, n-C18:1)  (cytosol)

49. Phosphatidylglycerol phosphate phosphatase (n-C18:1), EC 3.1.3.27
   H2O + Phosphatidylglycerophosphate (dioctadec-11-enoyl, n-C18:1) → Phosphatidylglycerol (dioctadec-11-enoyl, n-C18:1) + Phosphate  (cytosol)

50. Acylphosphatase (C18:1)
   H2O + Octadecanoyl-phosphate (n-C18:1) → 2 H+ + Octadecenoate (n-C18:1) + Phosphate  (cytosol)

51. Diacylglycerol kinase (n-C12:0)
   1,2-Diacyl-sn-glycerol (didodecanoyl, n-C12:0) + ATP → ADP + H+ + 1,2-didodecanoyl-sn-glycerol 3-phosphate  (cytosol)
   Genes: NZ_CP030105_1_580

52. Diacylglycerol kinase (n-C14:0)
   1,2-Diacyl-sn-glycerol (ditetradecanoyl, n-C14:0) + ATP → ADP + H+ + 1,2-ditetradecanoyl-sn-glycerol 3-phosphate  (cytosol)
   Genes: NZ_CP030105_1_580

53. Diacylglycerol kinase (n-C14:1)
   1,2-Diacyl-sn-glycerol (ditetradec-7-enoyl, n-C14:1) + ATP → ADP + H+ + 1,2-ditetradec-7-enoyl-sn-glycerol 3-phosphate  (cytosol)
   Genes: NZ_CP030105_1_580

54. Diacylglycerol kinase (n-C16:0), EC 2.7.1.107
   1,2-Diacyl-sn-glycerol (dihexadecanoyl, n-C16:0) + ATP → ADP + H+ + 1,2-dihexadecanoyl-sn-glycerol 3-phosphate  (cytosol)
   Genes: NZ_CP030105_1_580

55. Diacylglycerol kinase (n-C16:1)
   1,2-Diacyl-sn-glycerol (dihexadec-9-enoyl, n-C16:1) + ATP → ADP + H+ + 1,2-dihexadec-9-enoyl-sn-glycerol 3-phosphate  (cytosol)
   Genes: NZ_CP030105_1_580

56. Diacylglycerol kinase (n-C18:0)
   1,2-Diacyl-sn-glycerol (dioctadecanoyl, n-C18:0) + ATP → ADP + H+ + 1,2-dioctadecanoyl-sn-glycerol 3-phosphate  (cytosol)
   Genes: NZ_CP030105_1_580

57. Diacylglycerol kinase (n-C18:1)
   1,2-Diacyl-sn-glycerol (dioctadec-11-enoyl, n-C18:1) + ATP → ADP + H+ + 1,2-dioctadec-11-enoyl-sn-glycerol 3-phosphate  (cytosol)
   Genes: NZ_CP030105_1_580

58. Glycerophosphodiester phosphodiesterase (Glycerophosphocholine), EC 3.1.4.46
   Sn-Glycero-3-phosphocholine + H2O → Choline + Glycerol 3-phosphate + H+  (cytosol)
   Genes: NZ_CP030105_1_1780 or NZ_CP030105_1_724 or NZ_CP030105_1_954

59. Glycerol-3-phosphate acyltransferase (C12:0), EC 2.3.1.15
   Dodecanoyl-ACP (n-C12:0ACP) + Glycerol 3-phosphate → 1-dodecanoyl-sn-glycerol 3-phosphate + Acyl carrier protein  (cytosol)
   Genes: NZ_CP030105_1_1000 or NZ_CP030105_1_1001

60. Glycerol-3-phosphate acyltransferase (C14:0), EC 2.3.1.15
   Glycerol 3-phosphate + Myristoyl-ACP (n-C14:0ACP) → 1-tetradecanoyl-sn-glycerol 3-phosphate + Acyl carrier protein  (cytosol)
   Genes: NZ_CP030105_1_1000 or NZ_CP030105_1_1001

61. Glycerol-3-phosphate acyltransferase (C16:0), EC 2.3.1.15
   Glycerol 3-phosphate + Palmitoyl-ACP (n-C16:0ACP) → 1-hexadecanoyl-sn-glycerol 3-phosphate + Acyl carrier protein  (cytosol)
   Genes: NZ_CP030105_1_1000 or NZ_CP030105_1_1001 or NZ_CP030105_1_1237

62. Glycerol-3-phosphate acyltransferase (C16:1), EC 2.3.1.15
   Glycerol 3-phosphate + Cis-hexadec-9-enoyl-[acyl-carrier protein] (n-C16:1) → 1-hexadec-9-enoyl-sn-glycerol 3-phosphate + Acyl carrier protein  (cytosol)
   Genes: NZ_CP030105_1_1000 or NZ_CP030105_1_1001 or NZ_CP030105_1_1237

63. Glycerol-3-phosphate acyltransferase (C18:0), EC 2.3.1.15
   Glycerol 3-phosphate + Octadecanoyl-ACP (n-C18:0ACP) → 1-octadecanoyl-sn-glycerol 3-phosphate + Acyl carrier protein  (cytosol)
   Genes: NZ_CP030105_1_1000 or NZ_CP030105_1_1001 or NZ_CP030105_1_1237

64. Glycerol-3-phosphate acyltransferase (C18:1), EC 2.3.1.15
   Glycerol 3-phosphate + Cis-octadec-11-enoyl-[acyl-carrier protein] (n-C18:1) → 1-octadec-11-enoyl-sn-glycerol 3-phosphate + Acyl carrier protein  (cytosol)
   Genes: NZ_CP030105_1_1000 or NZ_CP030105_1_1001 or NZ_CP030105_1_1237

65. Glycerol-3-phosphate dehydrogenase (NAD), EC 1.1.1.94
   Glycerol 3-phosphate + Nicotinamide adenine dinucleotide ⇌ Dihydroxyacetone phosphate + H+ + Nicotinamide adenine dinucleotide - reduced  (cytosol)
   Genes: NZ_CP030105_1_258

66. Glycerol 3 phosphate dehydrogenase  menaquinone 7
   Glycerol 3-phosphate + Menaquinone 7 → Dihydroxyacetone phosphate + Menaquinol 7  (cytosol)
   Genes: NZ_CP030105_1_2992

67. Glycerophosphodiester phosphodiesterase (Glycerophosphoserine), EC 3.1.4.46
   Glycerophosphoserine + H2O → Glycerol 3-phosphate + H+ + L-Serine  (cytosol)
   Genes: NZ_CP030105_1_1780 or NZ_CP030105_1_724

68. Glycerophosphodiester phosphodiesterase (Glycerophosphoserine), EC 3.1.4.46
   Glycerophosphoserine + H2O → Glycerol 3-phosphate + H+ + L-Serine  (periplasm)

69. Glycerophosphodiester phosphodiesterase (Glycerophosphoglycerol), EC 3.1.4.46
   Glycerophosphoglycerol + H2O → Glycerol + Glycerol 3-phosphate + H+  (cytosol)
   Genes: NZ_CP030105_1_1780 or NZ_CP030105_1_724 or NZ_CP030105_1_954

70. Glycerophosphodiester phosphodiesterase (Glycerophosphoinositol), EC 3.1.4.44
   Sn-Glycero-3-phospho-1-inositol + H2O → Glycerol 3-phosphate + H+ + Myo-Inositol  (cytosol)
   Genes: NZ_CP030105_1_1780 or NZ_CP030105_1_724

71. Lysophospholipase L2 (2-acylglycerophosphoethanolamine, n-C12:0)
   2-Acyl-sn-glycero-3-phosphoethanolamine (n-C12:0) + H2O → Dodecanoate (n-C12:0) + Sn-Glycero-3-phosphoethanolamine + H+  (cytosol)

72. Glycerophosphodiester phosphodiesterase (Glycerophosphoethanolamine), EC 3.1.4.46
   Sn-Glycero-3-phosphoethanolamine + H2O → Ethanolamine + Glycerol 3-phosphate + H+  (cytosol)
   Genes: NZ_CP030105_1_1780 or NZ_CP030105_1_724 or NZ_CP030105_1_954

73. Lysophospholipase L2 (2-acylglycerophosphoethanolamine, n-C14:0)
   2-Acyl-sn-glycero-3-phosphoethanolamine (n-C14:0) + H2O → Sn-Glycero-3-phosphoethanolamine + H+ + Tetradecanoate (n-C14:0)  (cytosol)

74. Lysophospholipase L2 (2-acylglycerophosphoethanolamine, n-C16:1)
   2-Acyl-sn-glycero-3-phosphoethanolamine (n-C16:1) + H2O → Sn-Glycero-3-phosphoethanolamine + H+ + Hexadecenoate (n-C16:1)  (cytosol)

75. Lysophospholipase L2 (2-acylglycerophosphoethanolamine, n-C18:0), EC 3.1.1.5
   2-Acyl-sn-glycero-3-phosphoethanolamine (n-C18:0) + H2O → Sn-Glycero-3-phosphoethanolamine + H+ + Octadecanoate (n-C18:0)  (cytosol)

76. Phosphatidate phosphatase (periplasmic, n-C12:0)
   H2O + 1,2-didodecanoyl-sn-glycerol 3-phosphate → 1,2-Diacyl-sn-glycerol (didodecanoyl, n-C12:0) + Phosphate  (periplasm)

77. Phosphatidate phosphatase (periplasmic, n-C14:0)
   H2O + 1,2-ditetradecanoyl-sn-glycerol 3-phosphate → 1,2-Diacyl-sn-glycerol (ditetradecanoyl, n-C14:0) + Phosphate  (periplasm)

78. Phosphatidate phosphatase (periplasmic, n-C14:1)
   H2O + 1,2-ditetradec-7-enoyl-sn-glycerol 3-phosphate → 1,2-Diacyl-sn-glycerol (ditetradec-7-enoyl, n-C14:1) + Phosphate  (periplasm)

79. Phosphatidate phosphatase (periplasmic, n-C16:0), EC 3.1.3.4
   H2O + 1,2-dihexadecanoyl-sn-glycerol 3-phosphate → 1,2-Diacyl-sn-glycerol (dihexadecanoyl, n-C16:0) + Phosphate  (periplasm)

80. Phosphatidate phosphatase (periplasmic, n-C16:1)
   H2O + 1,2-dihexadec-9-enoyl-sn-glycerol 3-phosphate → 1,2-Diacyl-sn-glycerol (dihexadec-9-enoyl, n-C16:1) + Phosphate  (periplasm)

81. Phosphatidate phosphatase (periplasmic, n-C18:0)
   H2O + 1,2-dioctadecanoyl-sn-glycerol 3-phosphate → 1,2-Diacyl-sn-glycerol (dioctadecanoyl, n-C18:0) + Phosphate  (periplasm)

82. Phosphatidate phosphatase (periplasmic, n-C18:1)
   H2O + 1,2-dioctadec-11-enoyl-sn-glycerol 3-phosphate → 1,2-Diacyl-sn-glycerol (dioctadec-11-enoyl, n-C18:1) + Phosphate  (periplasm)

83. Phospholipase A1 (phosphatidylethanolamine, n-C12:0) (periplasm)
   H2O + Phosphatidylethanolamine (didodecanoyl, n-C12:0) → 2-Acyl-sn-glycero-3-phosphoethanolamine (n-C12:0) + Dodecanoate (n-C12:0) + H+  (periplasm)

84. Phospholipase A1 (phosphatidylethanolamine, n-C14:0) (periplasm)
   H2O + Phosphatidylethanolamine (ditetradecanoyl, n-C14:0) → 2-Acyl-sn-glycero-3-phosphoethanolamine (n-C14:0) + H+ + Tetradecanoate (n-C14:0)  (periplasm)

85. Phospholipase A1 (phosphatidylethanolamine, n-C14:1) (periplasm)
   H2O + Phosphatidylethanolamine (ditetradec-7-enoyl, n-C14:1) → 2-Acyl-sn-glycero-3-phosphoethanolamine (n-C14:1) + H+ + Tetradecenoate (n-C14:1)  (periplasm)

86. Phospholipase A1 (phosphatidylethanolamine, n-C16:1) (periplasm)
   H2O + Phosphatidylethanolamine (dihexadec-9enoyl, n-C16:1) → 2-Acyl-sn-glycero-3-phosphoethanolamine (n-C16:1) + H+ + Hexadecenoate (n-C16:1)  (periplasm)

87. Phospholipase A1 (phosphatidylethanolamine, n-C18:0) (periplasm), EC 3.1.1.32
   H2O + Phosphatidylethanolamine (dioctadecanoyl, n-C18:0) → 2-Acyl-sn-glycero-3-phosphoethanolamine (n-C18:0) + H+ + Octadecanoate (n-C18:0)  (periplasm)

88. Phospholipase A2 (phosphatidylethanolamine, n-C16:0) (periplasm)
   H2O + Phosphatidylethanolamine (dihexadecanoyl, n-C16:0) → 1-Acyl-sn-glycero-3-phosphoethanolamine (n-C16:0) + H+ + Hexadecanoate (n-C16:0)  (periplasm)

89. Lysophospholipase L1 (2-acylglycerophosphoethanolamine, n-C16:0) (periplasm)
   1-Acyl-sn-glycero-3-phosphoethanolamine (n-C16:0) + H2O → Sn-Glycero-3-phosphoethanolamine + H+ + Hexadecanoate (n-C16:0)  (periplasm)

90. Phospholipase A2 (phosphatidylglycerol, n-C12:0) (periplasm)
   H2O + Phosphatidylglycerol (didodecanoyl, n-C12:0) → 1-Acyl-sn-glycero-3-phosphoglycerol (n-C12:0) + Dodecanoate (n-C12:0) + H+  (periplasm)

91. Lysophospholipase L1 (2-acylglycerophosphoglycerol, n-C12:0) (periplasm)
   1-Acyl-sn-glycero-3-phosphoglycerol (n-C12:0) + H2O → Dodecanoate (n-C12:0) + Glycerophosphoglycerol + H+  (periplasm)

92. Phospholipase A2 (phosphatidylglycerol, n-C14:0) (periplasm)
   H2O + Phosphatidylglycerol (ditetradecanoyl, n-C14:0) → 1-Acyl-sn-glycero-3-phosphoglycerol (n-C14:0) + H+ + Tetradecanoate (n-C14:0)  (periplasm)

93. Lysophospholipase L1 (2-acylglycerophosphoglycerol, n-C14:0) (periplasm)
   1-Acyl-sn-glycero-3-phosphoglycerol (n-C14:0) + H2O → Glycerophosphoglycerol + H+ + Tetradecanoate (n-C14:0)  (periplasm)

94. Phospholipase A2 (phosphatidylglycerol, n-C16:0) (periplasm)
   H2O + Phosphatidylglycerol (dihexadecanoyl, n-C16:0) → 1-Acyl-sn-glycero-3-phosphoglycerol (n-C16:0) + H+ + Hexadecanoate (n-C16:0)  (periplasm)

95. Lysophospholipase L1 (2-acylglycerophosphoglycerol, n-C16:0) (periplasm)
   1-Acyl-sn-glycero-3-phosphoglycerol (n-C16:0) + H2O → Glycerophosphoglycerol + H+ + Hexadecanoate (n-C16:0)  (periplasm)

96. Phospholipase A2 (phosphatidylglycerol, n-C16:1) (periplasm)
   H2O + Phosphatidylglycerol (dihexadec-9-enoyl, n-C16:1) → 1-Acyl-sn-glycero-3-phosphoglycerol (n-C16:1) + H+ + Hexadecenoate (n-C16:1)  (periplasm)

97. Lysophospholipase L1 (2-acylglycerophosphoglycerol, n-C16:1) (periplasm)
   1-Acyl-sn-glycero-3-phosphoglycerol (n-C16:1) + H2O → Glycerophosphoglycerol + H+ + Hexadecenoate (n-C16:1)  (periplasm)

98. Phospholipase A2 (phosphatidylglycerol, n-C18:0) (periplasm)
   H2O + Phosphatidylglycerol (dioctadecanoyl, n-C18:0) → 1-Acyl-sn-glycero-3-phosphoglycerol (n-C18:0) + H+ + Octadecanoate (n-C18:0)  (periplasm)

99. Lysophospholipase L1 (2-acylglycerophosphoglycerol, n-C18:0) (periplasm)
   1-Acyl-sn-glycero-3-phosphoglycerol (n-C18:0) + H2O → Glycerophosphoglycerol + H+ + Octadecanoate (n-C18:0)  (periplasm)

100. Phospholipase A2 (phosphatidylglycerol, n-C18:1) (periplasm)
   H2O + Phosphatidylglycerol (dioctadec-11-enoyl, n-C18:1) → 1-Acyl-sn-glycero-3-phosphoglycerol (n-C18:1) + H+ + Octadecenoate (n-C18:1)  (periplasm)

101. Lysophospholipase L1 (2-acylglycerophosphoglycerol, n-C18:1) (periplasm)
   1-Acyl-sn-glycero-3-phosphoglycerol (n-C18:1) + H2O → Glycerophosphoglycerol + H+ + Octadecenoate (n-C18:1)  (periplasm)

102. Sulfite reductase
   5 H+ + 3 Nicotinamide adenine dinucleotide - reduced + Sulfite → 3 H2O + Hydrogen sulfide + 3 Nicotinamide adenine dinucleotide  (cytosol)

Subsystem: Glycerophospholipid metabolism